Mannan Metabolism in an organism or community that the file does not name
Subsystem of GCF_001718795.1 (allons42/eBiota), a genome-scale metabolic model of an organism or community that the file does not name. It holds 7 reactions and 1 gene.
The model file names no subsystems; reactions are grouped by the subsystem or pathway that their identifiers have in BiGG, VMH, KEGG or MetaCyc, so a group may be only a fragment of its pathway.

reaction | equation | compartment | EC | gene rule | PMID
Hydrolysis of galactomannan | 3 H2O + Galactomannan(n=4 repeat units mannose, alpha-1,4 man) → D-Galactose + 3 D-Mannose | cytosol | - | WP_069242888.1 | -
Hydrolysis of galactomannan | 5 H2O + Galactomannan(n=6 repeat units mannose, alpha-1,4 man) → 2 D-Galactose + 4 D-Mannose | cytosol | - | WP_069242888.1 | -
Hydrolysis of glucomannan | 3 H2O + Glucomannan (n=4 repeat units, glc beta-1,4 man) → D-Glucose + 3 D-Mannose | cytosol | - | WP_069242888.1 | -
Hydrolysis of glucomannan | 5 H2O + Glucomannan (n=6 repeat units, glc beta-1,4 man) → 2 D-Glucose + 4 D-Mannose | cytosol | - | WP_069242888.1 | -
Mannase | H2O + Mannotetraose → D-Mannose + Mannotriose (beta-1,4) | cytosol | - | WP_069242888.1 | -
Mannase | H2O + Mannotriose (beta-1,4) → D-Mannose + Mannobiose (beta-1,4) | cytosol | - | WP_069242888.1 | -
Mannase | H2O + Mannobiose (beta-1,4) → 2 D-Mannose | cytosol | - | WP_069242888.1 | -